Amino acid metabolism: Valine, Leucine and Isoleucine biosynthesis in an organism or community that the file does not name
Subsystem of SRR9222242.asm1 (Gibbons-Lab/2021_microbiome_course_data), a genome-scale metabolic model of an organism or community that the file does not name. It holds 3 reactions and 5 genes.
The model file names no subsystems; reactions are grouped by the subsystem or pathway that their identifiers have in BiGG, VMH, KEGG or MetaCyc, so a group may be only a fragment of its pathway.

1. Acetolactate synthase (step 2)
   2-(alpha-Hydroxyethyl)thiamine diphosphate + Pyruvate → (S)-2-Acetolactate + Thiamine diphosphate  (cytosol)
   Genes: k141_9_2 or k141_9_3 or (k141_104_18 and k141_104_19)

2. Ketol-acid reductoisomerase
   (S)-2-Aceto-2-hydroxybutanoate → (R)-3-Hydroxy-3-methyl-2-oxopentanoate  (cytosol)
   Genes: k141_9_1

3. Ketol-acid reductoisomerase, (R)-2,3-Dihydroxy-3-methylpentanoate forming
   (R)-3-Hydroxy-3-methyl-2-oxopentanoate + H+ + NADPH → (R)-2,3-Dihydroxy-3-methylpentanoate + NADP+  (cytosol)
   Genes: k141_9_1